odd iso-branched-chain fatty acid biosynthesis in an organism or community that the file does not name
Subsystem of akk_GCF_000020225.1 (Zhangjyfree/fast-mic-manuscript), a genome-scale metabolic model of an organism or community that the file does not name. It holds 90 reactions and 10 genes.

reaction | equation | compartment | EC | gene rule | PMID
L-Leucine:2-oxoglutarate aminotransferase | 2-Oxoglutarate + L-Leucine ⇌ L-Glutamate + 4MOP | cytosol | 2.6.1.42 | - | -
L-Valine:2-oxoglutarate aminotransferase | 2-Oxoglutarate + L-Valine ⇌ L-Glutamate + 3-Methyl-2-oxobutanoate | cytosol | 2.6.1.42 | - | -
L-Isoleucine:2-oxoglutarate aminotransferase | 2-Oxoglutarate + L-Isoleucine ⇌ L-Glutamate + 3MOP | cytosol | 2.6.1.42 | - | -
(S)-3-methyl-2-oxopentanoate:NAD+ 2-oxidoreductase (CoA-methylbutanoylating) | NAD + CoA + 3MOP → CO2 + NADH + 2-Methylbutyryl-CoA | cytosol | 1.2.1.25 | NC_010655_1_889 | -
3-methyl-2-oxobutanoate:NAD+ oxidoreductase (CoA-mehtylpropanoylating) | NAD + CoA + 3-Methyl-2-oxobutanoate → CO2 + NADH + Isobutyryl-CoA | cytosol | 1.2.1.25 | NC_010655_1_889 | -
4-methyl-2-oxopentanoate:NAD+ oxidoreductase (CoA-mehtylpropanoylating) | NAD + CoA + 4MOP → CO2 + NADH + Isovaleryl-CoA | cytosol | 1.2.1.25 | NC_010655_1_889 | -
Dodecanoyl-[acyl-carrier protein]:malonyl-CoA C-acyltransferase(decarboxylating, oxoacyl- and enoyl-reducing) | H+ + NADH + (2E)-Dodecenoyl-[acp] → NAD + Dodecanoyl-ACP | cytosol | 2.3.1.85, 2.3.1.86 | NC_010655_1_1509 or NC_010655_1_1645 or NC_010655_1_635 | -
dodecanoyl-[acyl-carrier-protein]:malonyl-[acyl-carrier-protein] C-acyltransferase (decarboxylating) | H+ + Dodecanoyl-ACP + Malonyl-acyl-carrierprotein- → CO2 + 3-oxotetradecanoyl-acp + ACP | cytosol | 2.3.1.179, 2.3.1.41 | NC_010655_1_1329 or NC_010655_1_1509 or NC_010655_1_635 | -
(3R)-3-Hydroxytetradecanoyl-[acyl-carrier-protein]:NADP+ oxidoreductase | NADP + HMA ⇌ H+ + NADPH + 3-oxotetradecanoyl-acp | cytosol | 2.3.1.85, 2.3.1.86 | NC_010655_1_1509 or NC_010655_1_635 | -
Dodecanoyl-[acyl-carrier-protein] hydrolase | H2O + Dodecanoyl-ACP → H+ + ACP + ddca | cytosol | 3.1.2.21 | NC_010655_1_1087 or NC_010655_1_1099 or NC_010655_1_1849 or NC_010655_1_879 | -
(3R)-3-Hydroxybutanoyl-[acyl-carrier-protein] hydro-lyase | (R)-3-Hydroxybutanoyl-[acyl-carrier protein] → H2O + But-2-enoyl-[acyl-carrier protein] | cytosol | 4.2.1.59 | NC_010655_1_1928 | -
Butyryl-[acyl-carrier protein]:malonyl-CoA C-acyltransferase(decarboxylating, oxoacyl- and enoyl-reducing) | H+ + NADH + But-2-enoyl-[acyl-carrier protein] → NAD + Butyryl-ACP | cytosol | 2.3.1.85, 2.3.1.86 | NC_010655_1_1509 or NC_010655_1_1645 or NC_010655_1_635 | -
butyryl-[acyl-carrier protein]:malonyl-[acyl-carrier-protein] C-acyltransferase (decarboxylating) | H+ + Butyryl-ACP + Malonyl-acyl-carrierprotein- → CO2 + 3-Oxohexanoyl-[acp] + ACP | cytosol | 2.3.1.179, 2.3.1.41 | NC_010655_1_1329 or NC_010655_1_1509 or NC_010655_1_635 | -
(3R)-3-Hydroxyhexanoyl-[acyl-carrier-protein]:NADP+ oxidoreductase | NADP + D-3-Hydroxyhexanoyl-[acp] ⇌ H+ + NADPH + 3-Oxohexanoyl-[acp] | cytosol | 2.3.1.85, 2.3.1.86 | NC_010655_1_1509 or NC_010655_1_635 | -
Butyryl-[acyl-carrier protein]:malonyl-CoA C-acyltransferase(decarboxylating, oxoacyl- and enoyl-reducing and thioester-hydrolysing) | H+ + NADPH + But-2-enoyl-[acyl-carrier protein] → NADP + Butyryl-ACP | cytosol | 1.3.1.10, 1.3.1.104, 1.3.1.39 | NC_010655_1_1645 | -
3-hydroxyacyl-[acyl-carrier-protein] dehydratase (n-C4:0) | (R)-3-Hydroxyacyl-[acyl-carrier protein] ⇌ H2O + But-2-enoyl-[acyl-carrier protein] | cytosol | 4.2.1.59 | NC_010655_1_1928 | -
(3R)-3-Hydroxybutanoyl-[acyl-carrier-protein] hydro-lyase | D-3-Hydroxyhexanoyl-[acp] ⇌ H2O + (2E)-Hexenoyl-[acp] | cytosol | 2.3.1.85, 2.3.1.86 | NC_010655_1_1509 or NC_010655_1_1928 or NC_010655_1_635 | -
Hexanoyl-[acyl-carrier protein]:malonyl-CoA C-acyltransferase(decarboxylating, oxoacyl- and enoyl-reducing) | H+ + NADH + (2E)-Hexenoyl-[acp] → NAD + Hexanoyl-ACP | cytosol | 2.3.1.85, 2.3.1.86 | NC_010655_1_1509 or NC_010655_1_1645 or NC_010655_1_635 | -
hexanoyl-[acyl-carrier protein]:malonyl-[acyl-carrier-protein] C-acyltransferase (decarboxylating) | H+ + Hexanoyl-ACP + Malonyl-acyl-carrierprotein- → CO2 + 3-oxooctanoyl-acp + ACP | cytosol | 2.3.1.179, 2.3.1.41 | NC_010655_1_1329 or NC_010655_1_1509 or NC_010655_1_635 | -
(3R)-3-Hydroxyoctanoyl-[acyl-carrier-protein]:NADP+ oxidoreductase | NADP + (R)-3-Hydroxyoctanoyl-[acyl-carrier protein] ⇌ H+ + NADPH + 3-oxooctanoyl-acp | cytosol | 2.3.1.85, 2.3.1.86 | NC_010655_1_1509 or NC_010655_1_635 | -
Hexanoyl-[acyl-carrier protein]:oxoacyl- and enoyl-reducing and thioester-hydrolysing) | H+ + NADPH + (2E)-Hexenoyl-[acp] → NADP + Hexanoyl-ACP | cytosol | 2.3.1.85, 2.3.1.86 | NC_010655_1_1509 or NC_010655_1_1645 or NC_010655_1_635 | -
(3R)-3-Hydroxypalmitoyl-[acyl-carrier-protein] hydro-lyase | R-3-hydroxypalmitoyl-acyl-carrierprotein- ⇌ H2O + (2E)-Hexadecenoyl-[acp] | cytosol | 2.3.1.85, 2.3.1.86 | NC_010655_1_1509 or NC_010655_1_1928 or NC_010655_1_635 | -
Hexadecanoyl-[acyl-carrier protein]:malonyl-CoA C-acyltransferase(decarboxylating, oxoacyl- and enoyl-reducing) | H+ + NADH + (2E)-Hexadecenoyl-[acp] → NAD + hexadecanoyl-acp | cytosol | 2.3.1.85, 2.3.1.86 | NC_010655_1_1509 or NC_010655_1_1645 or NC_010655_1_635 | -
Hexadecanoyl-[acyl-carrier protein:malonyl-CoA C-acyltransferase(decarboxylating, oxoacyl- and enoyl-reducing and thioester-hydrolysing) | H+ + NADPH + (2E)-Hexadecenoyl-[acp] → NADP + hexadecanoyl-acp | cytosol | 2.3.1.85, 2.3.1.86 | NC_010655_1_1509 or NC_010655_1_1645 or NC_010655_1_635 | -
trans hexadecenoyl-[acp] reductase | H+ + NADH + (2E)-Hexadecenoyl-[acp] → NAD + Palmitoyl-ACP | cytosol | 1.3.1.9 | NC_010655_1_1645 | -
trans hexadecenoyl-[acp] reductase (NADPH, B-specific) | H+ + NADPH + (2E)-Hexadecenoyl-[acp] ⇌ NADP + Palmitoyl-ACP | cytosol | 1.3.1.10, 1.3.1.104, 1.3.1.39 | NC_010655_1_1645 | -
(3R)-3-Hydroxybutanoyl-[acyl-carrier-protein] hydro-lyase | (R)-3-Hydroxyoctanoyl-[acyl-carrier protein] → H2O + (2E)-Octenoyl-[acp] | cytosol | 2.3.1.85, 2.3.1.86 | NC_010655_1_1509 or NC_010655_1_1928 or NC_010655_1_635 | -
Octanoyl-[acyl-carrier protein]:malonyl-CoA C-acyltransferase(decarboxylating, oxoacyl- and enoyl-reducing) | H+ + NADH + (2E)-Octenoyl-[acp] → NAD + Octanoyl-ACP | cytosol | 2.3.1.85, 2.3.1.86 | NC_010655_1_1509 or NC_010655_1_1645 or NC_010655_1_635 | -
Octanoyl-[acyl-carrier protein]:malonyl-[acyl-carrier-protein] C-acyltransferase (decarboxylating) | H+ + Octanoyl-ACP + Malonyl-acyl-carrierprotein- → CO2 + 3-oxodecanoyl-acp + ACP | cytosol | 2.3.1.179, 2.3.1.41 | NC_010655_1_1329 or NC_010655_1_1509 or NC_010655_1_635 | -
(3R)-3-Hydroxydecanoyl-[acyl-carrier-protein]:NADP+ oxidoreductase | H+ + NADPH + 3-oxodecanoyl-acp → NADP + (R)-3-Hydroxydecanoyl-[acyl-carrier protein] | cytosol | 2.3.1.85, 2.3.1.86 | NC_010655_1_1509 or NC_010655_1_635 | -
(3R)-3-Hydroxybutanoyl-[acyl-carrier-protein] hydro-lyase | (R)-3-Hydroxydecanoyl-[acyl-carrier protein] ⇌ H2O + (2E)-Decenoyl-[acp] | cytosol | 2.3.1.85, 2.3.1.86 | NC_010655_1_1509 or NC_010655_1_1928 or NC_010655_1_635 | -
Decanoyl-[acyl-carrier protein]:malonyl-CoA C-acyltransferase(decarboxylating, oxoacyl- and enoyl-reducing) | H+ + NADH + (2E)-Decenoyl-[acp] → NAD + Decanoyl-ACP | cytosol | 2.3.1.85, 2.3.1.86 | NC_010655_1_1509 or NC_010655_1_1645 or NC_010655_1_635 | -
Decanoyl-[acyl-carrier protein]:malonyl-[acyl-carrier-protein] C-acyltransferase (decarboxylating) | H+ + Decanoyl-ACP + Malonyl-acyl-carrierprotein- → CO2 + 3-oxododecanoyl-acp + ACP | cytosol | 2.3.1.179, 2.3.1.41 | NC_010655_1_1329 or NC_010655_1_1509 or NC_010655_1_635 | -
(3R)-3-Hydroxydodecanoyl-[acyl-carrier-protein]:NADP+ oxidoreductase | NADP + D-3-Hydroxydodecanoyl-[acp] ⇌ H+ + NADPH + 3-oxododecanoyl-acp | cytosol | 2.3.1.85, 2.3.1.86 | NC_010655_1_1509 or NC_010655_1_635 | -
fatty-acyl-ACP hydrolase | H2O + Decanoyl-ACP → H+ + ACP + Decanoate | cytosol | 3.1.2.14 | - | -
Decanoyl-[acyl-carrier protein]:malonyl-CoA C-acyltransferase(decarboxylating, oxoacyl- and enoyl-reducing and thioester-hydrolysing) | H+ + NADPH + (2E)-Decenoyl-[acp] → NADP + Decanoyl-ACP | cytosol | 2.3.1.85, 2.3.1.86 | NC_010655_1_1509 or NC_010655_1_1645 or NC_010655_1_635 | -
fatty-acyl-ACP hydrolase | H2O + Octanoyl-ACP → H+ + ACP + octanoate | cytosol | 3.1.2.14 | - | -
Octanoyl-[acyl-carrier protein]:malonyl-CoA C-acyltransferase(decarboxylating, oxoacyl- and enoyl-reducing and thioester-hydrolysing) | H+ + NADPH + (2E)-Octenoyl-[acp] → NADP + Octanoyl-ACP | cytosol | 2.3.1.85, 2.3.1.86 | NC_010655_1_1509 or NC_010655_1_1645 or NC_010655_1_635 | -
(3R)-3-Hydroxypalmitoyl-[acyl-carrier-protein] hydro-lyase | HMA ⇌ H2O + (2E)-Tetradecenoyl-[acp] | cytosol | 2.3.1.85, 2.3.1.86 | NC_010655_1_1509 or NC_010655_1_1928 or NC_010655_1_635 | -
Tetradecanoyl-[acyl-carrier protein]:malonyl-CoA C-acyltransferase(decarboxylating, oxoacyl- and enoyl-reducing) | H+ + NADH + (2E)-Tetradecenoyl-[acp] → NAD + Myristoyl-ACP | cytosol | 2.3.1.85, 2.3.1.86 | NC_010655_1_1509 or NC_010655_1_1645 or NC_010655_1_635 | -
Tetradecanoyl-[acyl-carrier protein]:malonyl-[acyl-carrier-protein] C-acyltransferase (decarboxylating) | H+ + Myristoyl-ACP + Malonyl-acyl-carrierprotein- → CO2 + 3-oxohexadecanoyl-acp + ACP | cytosol | 2.3.1.179, 2.3.1.41 | NC_010655_1_1329 or NC_010655_1_1509 or NC_010655_1_635 | -
(3R)-3-Hydroxypalmitoyl-[acyl-carrier-protein]:NADP+ oxidoreductase | NADP + R-3-hydroxypalmitoyl-acyl-carrierprotein- ⇌ H+ + NADPH + 3-oxohexadecanoyl-acp | cytosol | 2.3.1.85, 2.3.1.86 | NC_010655_1_1509 or NC_010655_1_635 | -
fatty-acyl-ACP hydrolase | H2O + Myristoyl-ACP → H+ + ACP + Myristic acid | cytosol | 3.1.2.14 | - | -
Tetradecanoyl-[acyl-carrier protein]:malonyl-CoA C-acyltransferase(decarboxylating, oxoacyl- and enoyl-reducing and thioester-hydrolysing) | H+ + NADPH + (2E)-Tetradecenoyl-[acp] → NADP + Myristoyl-ACP | cytosol | 2.3.1.85, 2.3.1.86 | NC_010655_1_1509 or NC_010655_1_1645 or NC_010655_1_635 | -
(3R)-3-Hydroxybutanoyl-[acyl-carrier protein]:NADP+ oxidoreductase | NADP + (R)-3-Hydroxybutanoyl-[acyl-carrier protein] ⇌ H+ + NADPH + Acetoacetyl-ACP | cytosol | 2.3.1.85, 2.3.1.86 | NC_010655_1_1509 or NC_010655_1_635 | -
Acyl-[acyl-carrier-protein]:malonyl-[acyl-carrier-protein] C-acyltransferase (decarboxylating) | H+ + Malonyl-acyl-carrierprotein- + Acetyl-ACP → CO2 + Acetoacetyl-ACP + ACP | cytosol | 2.3.1.179, 2.3.1.41 | NC_010655_1_1329 or NC_010655_1_1509 or NC_010655_1_635 | -
Dodecanoyl-[acyl-carrier protein]: malonyl-CoA C-acyltransferase(decarboxylating, oxoacyl- and enoyl-reducing and thioester-hydrolysing) | H+ + NADPH + (2E)-Dodecenoyl-[acp] → NADP + Dodecanoyl-ACP | cytosol | 2.3.1.85, 2.3.1.86 | NC_010655_1_1509 or NC_010655_1_1645 or NC_010655_1_635 | -
4-methyl-3-oxo-hexanoyl-ACP:NADP+ oxidoreductase | H+ + NADPH + 4-methyl-3-oxo-hexanoyl-ACP ⇌ NADP + 4-methyl-3-hydroxy-hexanoyl-ACP | cytosol | 1.1.1.100 | - | -
6-methyl-3-oxo-octanoyl-ACP:NADP+ oxidoreductase | H+ + NADPH + 6-methyl-3-oxo-octanoyl-ACP ⇌ NADP + 6-methyl-3-hydroxy-octanoyl-ACP | cytosol | 1.1.1.100 | - | -
8-methyl-3-oxo-decanoyl-ACP:NADP+ oxidoreductase | H+ + NADPH + 8-methyl-3-oxo-decanoyl-ACP ⇌ NADP + 8-methyl-3-hydroxy-decanoyl-ACP | cytosol | 1.1.1.100 | - | -
10-methyl-3-oxo-dodecanoyl-ACP:NADP+ oxidoreductase | H+ + NADPH + 10-methyl-3-oxo-dodecanoyl-ACP ⇌ NADP + 10-methyl-3-hydroxy-dodecanoyl-ACP | cytosol | 1.1.1.100 | - | -
12-methyl-3-oxo-tetra-decanoyl-ACP:NADP+ oxidoreductase | H+ + NADPH + 12-methyl-3-oxo-tetra-decanoyl-ACP ⇌ NADP + 12-methyl-3-hydroxy-tetra-decanoyl-ACP | cytosol | 1.1.1.100 | - | -
14-methyl-3-oxo-hexa-decanoyl-ACP:NADP+ oxidoreductase | H+ + NADPH + 14-methyl-3-oxo-hexa-decanoyl-ACP ⇌ NADP + 14-methyl-3-hydroxy-hexa-decanoyl-ACP | cytosol | 1.1.1.100 | - | -
5-methyl-3-oxo-hexanoyl-ACP:NADP+ oxidoreductase | H+ + NADPH + 5-methyl-3-oxo-hexanoyl-ACP ⇌ NADP + 5-methyl-3-hydroxy-hexanoyl-ACP | cytosol | 1.1.1.100 | - | -
7-methyl-3-oxo-octanoyl-ACP:NADP+ oxidoreductase | H+ + NADPH + 7-methyl-3-oxo-octanoyl-ACP ⇌ NADP + 7-methyl-3-hydroxy-octanoyl-ACP | cytosol | 1.1.1.100 | - | -
9-methyl-3-oxo-decanoyl-ACP:NADP+ oxidoreductase | H+ + NADPH + 9-methyl-3-oxo-decanoyl-ACP ⇌ NADP + 9-methyl-3-hydroxy-decanoyl-ACP | cytosol | 1.1.1.100 | - | -
11-methyl-3-oxo-dodecanoyl-ACP:NADP+ oxidoreductase | H+ + NADPH + 11-methyl-3-oxo-dodecanoyl-ACP ⇌ NADP + 11-methyl-3-hydroxy-dodecanoyl-ACP | cytosol | 1.1.1.100 | - | -
13-methyl-3-oxo-tetra-decanoyl-ACP:NADP+ oxidoreductase | H+ + NADPH + 13-methyl-3-oxo-tetra-decanoyl-ACP ⇌ NADP + 13-methyl-3-hydroxy-tetra-decanoyl-ACP | cytosol | 1.1.1.100 | - | -
15-methyl-3-oxo-hexa-decanoyl-ACP:NADP+ oxidoreductase | H+ + NADPH + 15-methyl-3-oxo-hexa-decanoyl-ACP ⇌ NADP + 15-methyl-3-hydroxy-hexa-decanoyl-ACP | cytosol | 1.1.1.100 | - | -
4-methyl-3-oxo-pentanoyl-ACP:NADP+ oxidoreductase | H+ + NADPH + 4-methyl-3-oxo-pentanoyl-ACP ⇌ NADP + 4-methyl-3-hydroxy-pentanoyl-ACP | cytosol | 1.1.1.100 | - | -
6-methyl-3-oxo-heptanoyl-ACP:NADP+ oxidoreductase | H+ + NADPH + 6-methyl-3-oxo-heptanoyl-ACP ⇌ NADP + 6-methyl-3-hydroxy-heptanoyl-ACP | cytosol | 1.1.1.100 | - | -
8-methyl-3-oxo-nonanoyl-ACP:NADP+ oxidoreductase | H+ + NADPH + 8-methyl-3-oxo-nonanoyl-ACP ⇌ NADP + 8-methyl-3-hydroxy-nonanoyl-ACP | cytosol | 1.1.1.100 | - | -
10-methyl-3-oxo-undecanoyl-ACP:NADP+ oxidoreductase | H+ + NADPH + 10-methyl-3-oxo-undecanoyl-ACP ⇌ NADP + 10-methyl-3-hydroxy-undecanoyl-ACP | cytosol | 1.1.1.100 | - | -
12-methyl-3-oxo-tridecanoyl-ACP:NADP+ oxidoreductase | H+ + NADPH + 12-methyl-3-oxo-tridecanoyl-ACP ⇌ NADP + 12-methyl-3-hydroxy-tridecanoyl-ACP | cytosol | 1.1.1.100 | - | -
14-methyl-3-oxo-pentadecanoyl-ACP:NADP+ oxidoreductase | H+ + NADPH + 14-methyl-3-oxo-pentadecanoyl-ACP ⇌ NADP + 14-methyl-3-hydroxy-pentadecanoyl-ACP | cytosol | 1.1.1.100 | - | -
3-Hydroxyoctodecanoyl-ACP:NADP+ oxidoreductase | H+ + NADPH + 3-Oxooctodecanoyl-ACP ⇌ NADP + 3-Hydroxyoctodecanoyl-ACP | cytosol | 1.1.1.100 | - | -
acyl-[acyl-carrier-protein]:NAD+ oxidoreductase | H+ + NADH + trans-2,3-Dehydroacyl-[acyl-carrier protein] → NAD + Acyl-[acyl-carrier protein] | cytosol | 1.3.1.9 | NC_010655_1_1645 | -
Acyl-[acyl-carrier protein]:NADP+ oxidoreductase (A-specific) | H+ + NADPH + trans-2,3-Dehydroacyl-[acyl-carrier protein] → NADP + Acyl-[acyl-carrier protein] | cytosol | 1.3.1.10, 1.3.1.104, 1.3.1.39 | NC_010655_1_1645 | -
(3R)-3-Hydroxypalmitoyl-[acyl-carrier protein] hydro-lyase | R-3-hydroxypalmitoyl-acyl-carrierprotein- ⇌ H2O + 2-Hexadecenoyl-[acyl-carrier protein] | cytosol | 4.2.1.59 | NC_010655_1_1928 | -
rxn07579 | H+ + NADH + (2E)-Octadecenoyl-[acp] → NAD + Stearoyl-[acyl-carrier protein] | cytosol | 1.3.1.9 | NC_010655_1_1645 | -
RXN-9548 | H2O + Stearoyl-[acyl-carrier protein] → H+ + ACP + ocdca | cytosol | 3.1.2.14 | - | -
3-oxoacyl-[acyl-carrier-protein] reductase (n-C12:1) | H+ + NADPH + 3-oxo-cis-dodec-5-enoyl-[acyl-carrier protein] ⇌ NADP + (R)-3-hydroxy-cis-dodec-5-enoyl-[acyl-carrier protein] | cytosol | 1.1.1.100 | - | -
3-hydroxyacyl-[acyl-carrier-protein] dehydratase (n-C12:1) | (R)-3-hydroxy-cis-dodec-5-enoyl-[acyl-carrier protein] → H2O + trans-3-cis-5-dodecenoyl-[acyl-carrier protein] | cytosol | 4.2.1.59 | NC_010655_1_1928 | -
enoyl-[acyl-carrier-protein] reductase (NADH) (n-C12:1) | H+ + NADH + trans-3-cis-5-dodecenoyl-[acyl-carrier protein] ⇌ NAD + cis-dodec-5-enoyl-[acyl-carrier protein] | cytosol | 1.3.1.9 | NC_010655_1_1645 | -
enoyl-[acyl-carrier-protein] reductase (NADPH) (n-C12:1) | H+ + NADPH + trans-3-cis-5-dodecenoyl-[acyl-carrier protein] ⇌ NADP + cis-dodec-5-enoyl-[acyl-carrier protein] | cytosol | 1.3.1.10, 1.3.1.104, 1.3.1.39 | NC_010655_1_1645 | -
3-oxoacyl-[acyl-carrier-protein] reductase (n-C14:1) | H+ + NADPH + 3-oxo-cis-myristol-7-eoyl-[acyl-carrier protein] ⇌ NADP + (R)-3-hydroxy-cis-myristol-7-eoyl-[acyl-carrier protein] | cytosol | 1.1.1.100 | - | -
3-hydroxyacyl-[acyl-carrier-protein] dehydratase (n-C14:1) | (R)-3-hydroxy-cis-myristol-7-eoyl-[acyl-carrier protein] → H2O + trans-3-cis-7-myristoleoyl-[acyl-carrier protein] | cytosol | 4.2.1.59 | NC_010655_1_1928 | -
enoyl-[acyl-carrier-protein] reductase (NADH) (n-C14:1) | H+ + NADH + trans-3-cis-7-myristoleoyl-[acyl-carrier protein] ⇌ NAD + Tetradecenoyl-ACP | cytosol | 1.3.1.9 | NC_010655_1_1645 | -
enoyl-[acyl-carrier-protein] reductase (NADPH) (n-C14:1) | H+ + NADPH + trans-3-cis-7-myristoleoyl-[acyl-carrier protein] ⇌ NADP + Tetradecenoyl-ACP | cytosol | 1.3.1.10, 1.3.1.104, 1.3.1.39 | NC_010655_1_1645 | -
3-oxoacyl-[acyl-carrier-protein] reductase (n-C16:1) | H+ + NADPH + 3-oxo-cis-palm-9-eoyl-[acyl-carrier protein] ⇌ NADP + (R)-3-hydroxy-cis-palm-9-eoyl-[acyl-carrier protein] | cytosol | 1.1.1.100 | - | -
3-hydroxyacyl-[acyl-carrier-protein] dehydratase (n-C16:1) | (R)-3-hydroxy-cis-palm-9-eoyl-[acyl-carrier protein] → H2O + trans-3-cis-9-palmitoleoyl-[acyl-carrier protein] | cytosol | 4.2.1.59 | NC_010655_1_1928 | -
enoyl-[acyl-carrier-protein] reductase (NADH) (n-C16:1) | H+ + NADH + trans-3-cis-9-palmitoleoyl-[acyl-carrier protein] ⇌ NAD + Hexadecenoyl-ACP | cytosol | 1.3.1.9 | NC_010655_1_1645 | -
enoyl-[acyl-carrier-protein] reductase (NADPH) (n-C16:1) | H+ + NADPH + trans-3-cis-9-palmitoleoyl-[acyl-carrier protein] ⇌ NADP + Hexadecenoyl-ACP | cytosol | 1.3.1.10, 1.3.1.104, 1.3.1.39 | NC_010655_1_1645 | -
3-oxoacyl-[acyl-carrier-protein] reductase (n-C18:0) | H+ + NADPH + 3-Oxooctadecanoyl-[acyl-carrier protein] ⇌ NADP + R-3-Hydroxyoctadecanoyl-acyl-carrierprotein- | cytosol | 1.1.1.100 | - | -
3-hydroxyacyl-[acyl-carrier-protein] dehydratase (n-C18:0) | R-3-Hydroxyoctadecanoyl-acyl-carrierprotein- → H2O + trans-octadec-2-enoyl-[acyl-carrier protein] | cytosol | 4.2.1.59 | NC_010655_1_1928 | -
3-oxoacyl-[acyl-carrier-protein] reductase (n-C18:1) | H+ + NADPH + 3-oxo-cis-vacc-11-enoyl-[acyl-carrier protein] ⇌ NADP + (R)-3-hydroxy-cis-vacc-11-enoyl-[acyl-carrier protein] | cytosol | 1.1.1.100 | - | -
3-hydroxyacyl-[acyl-carrier-protein] dehydratase (n-C18:1) | (R)-3-hydroxy-cis-vacc-11-enoyl-[acyl-carrier protein] → H2O + trans-3-cis-11-vacceoyl-[acyl-carrier protein] | cytosol | 4.2.1.59 | NC_010655_1_1928 | -
enoyl-[acyl-carrier-protein] reductase (NADH) (n-C18:1) | H+ + NADH + trans-3-cis-11-vacceoyl-[acyl-carrier protein] ⇌ NAD + Octadecenoyl-ACP | cytosol | 1.3.1.9 | NC_010655_1_1645 | -
enoyl-[acyl-carrier-protein] reductase (NADPH) (n-C18:1) | H+ + NADPH + trans-3-cis-11-vacceoyl-[acyl-carrier protein] ⇌ NADP + Octadecenoyl-ACP | cytosol | 1.3.1.10, 1.3.1.104, 1.3.1.39 | NC_010655_1_1645 | -
fatty-acyl-ACP hydrolase | H2O + Octadecanoyl-ACP → H+ + ACP + ocdca | cytosol | 3.1.2.14 | - | -